AGORA2 Clostridium bolteae 90B8: Glycolysis/gluconeogenesis
Organism: Clostridium bolteae 90B8
38 reactions and 99 genes.

1. 6-phospho-beta-glucosidase (6PHBG), EC 3.2.1.86
   H2O + Salicin 6-phosphate -> 2-(Hydroxymethyl)phenol + D-Glucose 6-phosphate  (cytosol)
   Genes: HMPREF1097_RS09045

2. alpha-D-Glucose 6-phosphate ketol-isomerase (G6PI), EC 5.3.1.9
   D-Glucose 6-phosphate <-> beta-D-glucose 6-phosphate  (cytosol)
   Genes: WP_002566351.1 or HMPREF1097_RS03345

3. beta-D-Glucose 6-phosphate ketol-isomerase (G6PI3), EC 5.3.1.9
   beta-D-glucose 6-phosphate <-> D-Fructose 6-phosphate  (cytosol)
   Genes: WP_002566351.1 or HMPREF1097_RS03345

4. Phosphofructokinase (PFK), EC 2.7.1.11
   ATP + D-Fructose 6-phosphate -> ADP + D-Fructose 1,6-bisphosphate + H+  (cytosol)
   Genes: 997897.5.1259_22.peg or 997897.5.4440_22.peg or 997897.5.5539_22.peg or 997897.5.5723_22.peg

5. Fructose-Bisphosphate Aldolase (FBA), EC 4.1.2.13
   D-Fructose 1,6-bisphosphate <-> Dihydroxyacetone phosphate + Glyceraldehyde 3-phosphate  (cytosol)
   Genes: 997897.5.1977_5.peg or 997897.5.1980_5.peg or 997897.5.1982_5.peg or 997897.5.2361_5.peg or 997897.5.3263_5.peg or 997897.5.3489_5.peg or 997897.5.3651_5.peg or 997897.5.3911_5.peg or 997897.5.4121_5.peg or 997897.5.470_5.peg or 997897.5.4700_4.peg or 997897.5.5540_5.peg or 997897.5.5541_5.peg or 997897.5.557_5.peg or 997897.5.558_5.peg

6. Triose-Phosphate Isomerase (TPI), EC 5.3.1.1
   Dihydroxyacetone phosphate <-> Glyceraldehyde 3-phosphate  (cytosol)
   Genes: 997897.5.5538_45.peg or 997897.5.6154_45.peg or 997897.5.881_45.peg

7. Glyceraldehyde-3-Phosphate Dehydrogenase (GAPD), EC 1.2.1.12, 1.2.1.59
   Glyceraldehyde 3-phosphate + NAD+ + phosphate <-> 3-Phospho-D-glyceroyl phosphate + H+ + NADH  (cytosol)
   Genes: 997897.5.883_11.peg

8. Acylphosphatase (ACYP), EC 3.6.1.7
   3-Phospho-D-glyceroyl phosphate + H2O -> 3-Phospho-D-glycerate + H+ + phosphate  (cytosol)
   Genes: HMPREF1097_RS27880

9. Phosphoglycerate Kinase (PGK), EC 2.7.2.3
   3-Phospho-D-glycerate + ATP <-> 3-Phospho-D-glyceroyl phosphate + ADP  (cytosol)
   Genes: 997897.5.882_30.peg

10. Diphosphoglyceromutase (DPGM), EC 5.4.2.4
   3-Phospho-D-glyceroyl phosphate <-> 2,3-bisphosphonato-D-glycerate(5-) + H+  (cytosol)
   Genes: HMPREF1097_RS05370

11. D-Glyceraldehyde-3-phosphate:NADP+ oxidoreductase(phosphorylating) (GAPD_NADP), EC 1.2.1.13, 1.2.1.59
   Glyceraldehyde 3-phosphate + NADP+ + phosphate <-> 3-Phospho-D-glyceroyl phosphate + H+ + NADPH  (cytosol)
   Genes: 997897.5.2428_12.peg or 997897.5.489_12.peg

12. Phosphoglycerate Mutase (PGM), EC 5.4.2.1, 5.4.2.11, 5.4.2.12
   D-Glycerate 2-phosphate <-> 3-Phospho-D-glycerate  (cytosol)

13. Fructose-Bisphosphatase (FBP), EC 3.1.3.11
   D-Fructose 1,6-bisphosphate + H2O -> D-Fructose 6-phosphate + phosphate  (cytosol)
   Genes: 997897.5.1546_9.peg or 997897.5.4146_9.peg

14. Pyrophosphate--fructose 6-phosphate 1-phosphotransferase, beta subunit (EC 2.7.1.90) (PFK(ppi))
   D-Fructose 6-phosphate + Diphosphate -> D-Fructose 1,6-bisphosphate + H+ + phosphate  (cytosol)
   Genes: 997897.5.2408_26.peg or 997897.5.4603_26.peg or 997897.5.4609_26.peg or 997897.5.6153_26.peg

15. Glucose-6-Phosphate Isomerase (PGI), EC 5.3.1.9
   D-Glucose 6-phosphate <-> D-Fructose 6-phosphate  (cytosol)
   Genes: 997897.5.705_27.peg

16. Phosphoglucomutase (PGMT), EC 5.4.2.2, 5.4.2.5, 5.4.2.8
   D-Glucose 1-phosphate <-> D-Glucose 6-phosphate  (cytosol)
   Genes: WP_002566681.1

17. Salicin 6 phosphate glucohydrolase (6PHBG2), EC 3.2.1.86
   H2O + Salicin 6-phosphate -> 2-(Hydroxymethyl)phenol + beta-D-glucose 6-phosphate  (cytosol)
   Genes: HMPREF1097_RS09045 or HMPREF1097_RS09045

18. Arbutin 6-phosphate glucohydrolase (AB6PGH), EC 3.2.1.86
   Arbutin 6-phosphate + H2O -> D-Glucose 6-phosphate + Hydroquinone  (cytosol)
   Genes: HMPREF1097_RS09045

19. Arbutin 6-phosphate glucohydrolase (AB6PGH2), EC 3.2.1.86
   Arbutin 6-phosphate + H2O -> beta-D-glucose 6-phosphate + Hydroquinone  (cytosol)
   Genes: HMPREF1097_RS09045 or HMPREF1097_RS09045

20. alcohol dehydrogenase (ethanol) (ALCD2x), EC 1.1.1.1, 1.1.1.71
   Ethanol + NAD+ <-> Acetaldehyde + H+ + NADH  (cytosol)
   Genes: (WP_002569469.1 or HMPREF1097_RS10355 or HMPREF1097_RS23620 or HMPREF1097_RS13405 or WP_002568814.1 or WP_002572911.1) or (WP_002572911.1 or WP_002568814.1 or HMPREF1097_RS23620 or HMPREF1097_RS13405 or HMPREF1097_RS10355 or WP_002569469.1)

21. Aldehyde Dehydrogenase (Acetaldehyde, NAD) (ALDD2x), EC 1.2.1.3, 1.2.1.5
   Acetaldehyde + H2O + NAD+ -> Acetate + 2 H+ + NADH  (cytosol)
   Genes: HMPREF1097_RS06685 or WP_007038680.1 or WP_038281837.1 or HMPREF1097_RS16310 or WP_002568442.1

22. Acetyl Coenzyme A Synthetase (ACS), EC 6.2.1.1
   Acetate + ATP + CoA -> Acetyl-CoA + AMP + Diphosphate  (cytosol)

23. pyruvate dehydrogenase (dihydrolipoamide) reversible (PDHbr), EC 2.3.1.12
   S-Acetyldihydrolipoamide + CoA <-> Acetyl-CoA + dihydrolipoamide  (cytosol)
   Genes: HMPREF1097_RS12480

24. pyruvate dehydrogenase (dihydrolipoamide dehydrogenase) (PDHc), EC 1.8.1.4
   dihydrolipoamide + NAD+ -> H+ + lipoamide + NADH  (cytosol)
   Genes: (HMPREF1097_RS08770 or HMPREF1097_RS23335 or HMPREF1097_RS04490 or HMPREF1097_RS12495) or HMPREF1097_RS06715 or HMPREF1097_RS25730

25. aldehyde dehydrogenase D glyceraldehyde NAD (ALDD8x)
   D-Glyceraldehyde + H2O + NAD+ -> D-glycerate + 2 H+ + NADH  (cytosol)
   Genes: WP_002568442.1 or WP_038281837.1 or HMPREF1097_RS16310 or WP_007038680.1 or HMPREF1097_RS06685

26. 6-phospho-beta-glucosidase (BGLA1), EC 3.2.1.86
   6-Phospho-beta-D-glucosyl-(1,4)-D-glucose + H2O -> D-Glucose 6-phosphate + D-glucose  (cytosol)
   Genes: HMPREF1097_RS09045 or HMPREF1097_RS09045

27. aldose 1-epimerase (glucose), reversible (GALM1r), EC 5.1.3.3
   beta D-glucose <-> D-glucose  (cytosol)
   Genes: WP_002570684.1 or HMPREF1097_RS24515

28. Hexokinase (D-Glucose:ATP) (HEX1), EC 2.7.1.1, 2.7.1.2
   ATP + D-glucose -> ADP + D-Glucose 6-phosphate + H+  (cytosol)
   Genes: WP_002566870.1 or HMPREF1097_RS21875

29. Enolase (ENO), EC 4.2.1.11
   D-Glycerate 2-phosphate <-> H2O + Phosphoenolpyruvate  (cytosol)
   Genes: 997897.5.1588_3.peg or 997897.5.2518_3.peg

30. Pyruvate Kinase (PYK), EC 2.7.1.40
   ADP + H+ + Phosphoenolpyruvate -> ATP + Pyruvate  (cytosol)
   Genes: 997897.5.1658_36.peg

31. L-Lactate Dehydrogenase (LDH_L), EC 1.1.1.27
   L-lactate + NAD+ <-> H+ + NADH + Pyruvate  (cytosol)
   Genes: (HMPREF1097_RS14195 or WP_024725852.1) or (HMPREF1097_RS14195 or WP_024725852.1)

32. Pyruvate,phosphate dikinase. (PPDK), EC 2.7.9.1
   ATP + phosphate + Pyruvate -> AMP + H+ + Phosphoenolpyruvate + Diphosphate  (cytosol)
   Genes: HMPREF1097_RS10750 or HMPREF1097_RS13550 or WP_002567779.1

33. phosphoenolpyruvate synthase (PPS), EC 2.7.9.2
   ATP + H2O + Pyruvate -> AMP + 2 H+ + Phosphoenolpyruvate + phosphate  (cytosol)
   Genes: HMPREF1097_RS23490

34. fructose-1-phosphate kinase (FRUK), EC 2.7.1.56
   ATP + D-Fructose 1-phosphate -> ADP + D-Fructose 1,6-bisphosphate + H+  (cytosol)
   Genes: ((WP_002571492.1 or WP_002571890.1 or HMPREF1097_RS11040 or HMPREF1097_RS14045) and unknown gene) or (WP_002564762.1 or HMPREF1097_RS19370)

35. fructose-1-phosphatase (FRUP)
   D-Fructose 1-phosphate + H2O -> D-Fructose + phosphate  (cytosol)
   Genes: WP_002570843.1

36. glucose-1-phosphate adenylyltransferase (GLGC), EC 2.7.7.27
   ATP + D-Glucose 1-phosphate + H+ -> ADP alpha-D-glucoside(2-) + Diphosphate  (cytosol)
   Genes: (WP_002564903.1 or HMPREF1097_RS03200 or WP_002566322.1 or HMPREF1097_RS19945 or WP_002572614.1 or HMPREF1097_RS03195) and HMPREF1097_RS19950

37. ATPD-glucose 6-phosphotransferase (HEXb), EC 2.7.1.1
   ATP + beta D-glucose -> ADP + beta-D-glucose 6-phosphate + H+  (cytosol)
   Genes: HMPREF1097_RS21875 or WP_002566870.1

38. Phosphofructokinase (PFK_2), EC 2.7.1.11
   ATP + D-Tagatose 6-phosphate -> ADP + H+ + D-Tagatose 1,6-biphosphate  (cytosol)
   Genes: (unknown gene and (HMPREF1097_RS11040 or WP_002571492.1 or WP_002571890.1 or HMPREF1097_RS14045)) or (WP_002567258.1 or HMPREF1097_RS05615 or WP_002566083.1 or HMPREF1097_RS16215 or HMPREF1097_RS26775 or HMPREF1097_RS25955 or WP_002565848.1 or WP_002566458.1 or HMPREF1097_RS04660 or HMPREF1097_RS26805 or HMPREF1097_RS10830 or WP_002567264.1 or WP_002569730.1 or WP_002564617.1) or WP_002568239.1 or (HMPREF1097_RS19370 or WP_002564762.1)